One subsystem of Path2Models BMID000000141363, a genome-scale metabolic model of Rubrivivax gelatinosus (strain NBRC 100245 / IL144): 2 reactions and 1 gene.
The model assigns no subsystems; reactions are grouped by the KEGG pathway of their KEGG reaction, so a group may be only a fragment of its pathway. Arrows are two-way because the pipeline did not curate directions.

- alpha-linolenate + 1-acylglycerophosphocholine <-> a 1,2-diacyl-sn-glycero-3-phosphocholine + H2O in the intracellular. R07859 (EC 3.1.1.4), encoded by RGE_10060.
- 2-acylglycerophosphocholine + alpha-linolenate <-> a 1,2-diacyl-sn-glycero-3-phosphocholine + H2O in the intracellular. R07860 (EC 3.1.1.32), encoded by RGE_10060.

Subsystem: alpha-Linolenic acid metabolism